A KEGG organism pathway
Organism: Methylocystis sp. MJC1 (Prokaryotes > Bacteria > Alphaproteobacteria > Methylocystis)
Genes are placed on KEGG's reference pathway by orthology. The organism may not use every step.
Only part of this genome's gene assignments is listed here.

Reaction sequence 1
Step 1: Sulfate => Adenylyl sulfate. ATP + Sulfate <=> Diphosphate + Adenylyl sulfate (R00529, EC 2.7.7.4). Catalysed by bifunctional enzyme CysN/CysC: cysN (OGR47_01920); sulfate adenylyltransferase subunit 2: cysD (OGR47_01915).
Step 2: Adenylyl sulfate => 3'-Phosphoadenylyl sulfate. ATP + Adenylyl sulfate <=> ADP + 3'-Phosphoadenylyl sulfate (R00509, EC 2.7.1.25). Catalysed by bifunctional enzyme CysN/CysC: cysN.
Step 3: 3'-Phosphoadenylyl sulfate => Sulfite. Thioredoxin + 3'-Phosphoadenylyl sulfate <=> Thioredoxin disulfide + Sulfite + Adenosine 3',5'-bisphosphate (R02021, EC 1.8.4.8). Catalysed by phosphoadenosine phosphosulfate reductase: OGR47_01910.
Step 4: Sulfite => Hydrogen sulfide. Hydrogen sulfide + 3 NADP+ + 3 H2O <=> Sulfite + 3 NADPH + 3 H+ (R00858, EC 1.8.1.2). Catalysed by sulfite reductase (NADPH) flavoprotein alpha-component: OGR47_19560; sulfite reductase (NADPH) hemoprotein beta-component: OGR47_01900.

Further reactions
* Hydrogen sulfide => L-Cysteine. O-Acetyl-L-serine + Hydrogen sulfide <=> L-Cysteine + Acetate (R00897, EC 2.5.1.47). Catalysed by cysteine synthase: cysK (OGR47_08685), OGR47_09335, cysK (OGR47_15845).

Name of this pathway: Sulfur cycle - Methylocystis sp. MJC1
KEGG pathway memc01320
Class: Pathway map

Sulfur is one of the six most common chemical elements CHNOPS that constitute living organisms. This map shows a biogeochemical cycle of sulfur compounds and how different microorganisms are responsible for chemical transformations under different environments including atmospheric, hydrospheric and lithospheric environments. Details of chemical reactions and responsible enzymes are shown in map00920 for Sulfur metabolism. Here chemical transformations are represented by KEGG modules, including sulfur reduction from elemental sulfur to hydrogen sulfide by sulfur-reducing bacteria and archaea, sulfide oxidation from hydrogen sulfide to elemental sulfur by sulfur-oxidizing phototrophs, sulfur oxidataion from thiosulfate to sulfate by sulfur-oxidizing chemotrophs, dissimilatory sulfate reduction by sulfate-reducing bacteria and archaea, and assimilatory sulfate reduction by both prokaryotes and eukaryotes excluding animals.

Modules complete in this genome
* Cysteine biosynthesis, serine => cysteine (M00021)
* Assimilatory sulfate reduction, sulfate => H2S (M00176)
